Terpenoid backbone biosynthesis in Secundilactobacillus paracollinoides
Subsystem of Lactobacillus paracollinoides strain TMW 1.1979 (Tjmoutinho/Lactobacillus), a genome-scale metabolic model of Secundilactobacillus paracollinoides. It holds 10 reactions and 9 genes.
The model file names no subsystems; reactions are grouped by the subsystem or pathway that their identifiers have in BiGG, VMH, KEGG or MetaCyc, so a group may be only a fragment of its pathway.

reaction | equation | compartment | EC | gene rule | PMID
ATP:4-(Cytidine 5'-diphospho)-2-C-methyl-D-erythritol 2-phosphotransferase | ATP + 4--cytidine5-diphospho-2-C-methyl-D-erythritol <=> ADP + H+ + 2-phospho-4--cytidine5-diphospho-2-C-methyl-D-erythritol | cytosol | 2.7.1.148 | 240427_._19_._peg_._125 | -
ATP:(R)-mevalonate 5-phosphotransferase | ATP + Mevalonic acid <=> ADP + H+ + 5-phosphomevalonate | cytosol | 2.7.1.36 | 240427_._19_._peg_._2642 or 240427_._19_._peg_._1614 | -
ATP:(R)-5-phosphomevalonate phosphotransferase | ATP + H+ + 5-phosphomevalonate <=> ADP + 5-diphosphomevalonate | cytosol | 2.7.4.2 | 240427_._19_._peg_._2644 | -
ATP:(R)-5-diphosphomevalonate carboxy-lyase (adding ATP; isopentenyl-diphosphate-forming) | ATP + 5-diphosphomevalonate => ADP + Phosphate + CO2 + Isopentenyldiphosphate | cytosol | 4.1.1.33 | 240427_._19_._peg_._2643 | -
Isopentenyl-diphosphate delta3-delta2-isomerase | Isopentenyldiphosphate <=> DMAPP | cytosol | 5.3.3.2 | 240427_._19_._peg_._2645 | -
Dimethylallyl-diphosphate:isopentenyl-diphosphate | Isopentenyldiphosphate + DMAPP => PPi + H+ + Geranyldiphosphate | cytosol | 2.5.1.1 | 240427_._19_._peg_._2690 | -
Geranyl-diphosphate:isopentenyl-diphosphate geranyltrans-transferase | Isopentenyldiphosphate + Geranyldiphosphate => PPi + H+ + Farnesyldiphosphate | cytosol | 2.5.1.10 | 240427_._19_._peg_._2690 or 240427_._19_._peg_._2690 | -
Undecaprenyl diphosphate synthase | 8 Isopentenyldiphosphate + Farnesyldiphosphate <=> 8 PPi + 8 H+ + Bactoprenyl diphosphate | cytosol | 2.5.1.31 | 240427_._19_._peg_._2350 | -
(2E,6E)-farnesyl-diphosphate:isopentenyl-diphosphate farnesyltranstransferase (adding 3 isopentenyl units) | 3 Isopentenyldiphosphate + Farnesyldiphosphate => 3 PPi + 3 H+ + all-trans-Hexaprenyl diphosphate | cytosol | 2.5.1.83 | - | -
(R)-Mevalonate:NAD+ oxidoreductase (CoA-acetylating) | 2 NAD + CoA + Mevalonic acid <=> 2 NADH + 2 H+ + HMG-CoA | cytosol | 1.1.1.88 | 240427_._19_._peg_._136 | -